One subsystem of Genome-scale model of Yarrowia lipolytica W29 (Wheeldon-Lab/iyali26_gem), a genome-scale metabolic model of Yarrowia lipolytica: 5 reactions and 3 genes.

reaction | equation | compartment | EC | gene rule | PMID
4-aminobutanoate:2-oxoglutarate aminotransferase | 2-oxoglutarate + 4-Aminobutanoate <=> L-glutamate + Succinate semialdehyde + H+_p+1 | cytoplasm | - | YALI1_E21915g | -
glutamate decarboxylase | H+_p+1 + L-glutamate => CO2 + gamma-aminobutyrate | cytoplasm | 4.1.1.15 | YALI1_F11827g | -
4-aminobutyrate transaminase | 2-oxoglutarate + gamma-aminobutyrate => L-glutamate + succinic semialdehyde + H+_p+1 | cytoplasm | 2.6.1.19 | YALI1_E21915g | -
succinate-semialdehyde dehydrogenase (NADP) | H2O + NADP(+) + succinic semialdehyde => H+_p+1 + NADPH + succinate | cytoplasm | 1.2.1.16 | YALI1_F33681g | -
Succinate-semialdehyde:NADP+ oxidoreductase | H2O + NADP(+) + Succinate semialdehyde => H+_p+1 + NADPH + succinate | cytoplasm | - | YALI1_F33681g | -

Genes: YALI1_E21915g, YALI1_F11827g, YALI1_F33681g

Subsystem: Butanoate metabolism